One subsystem of 34105.52 (emmamglass/PATHGENN), a genome-scale metabolic model of Streptobacillus moniliformis: 3 reactions and 1 gene.
The model file names no subsystems; reactions are grouped by the subsystem or pathway that their identifiers have in BiGG, VMH, KEGG or MetaCyc, so a group may be only a fragment of its pathway.
Gene identifiers with a prefix, such as bop:AXW83_24190, appear to be sequence matches in KEGG and can belong to other species.

1. Dienelactone Hydrolase, EC 3.1.1.45
   2-Chloro-5-methyl-cis-dienelactone + H2O ⇌ 2-Chloro-5-methylmaleylacetate + H+  (cytosol)
   Genes: bop:AXW83_24190

2. Dienelactone Hydrolase, EC 3.1.1.45
   3-Chloro-2-methylmaleylacetate + H+ → 3-Chloro-2-methyldienelactone + H2O  (cytosol)
   Genes: bop:AXW83_24190

3. 4-Hydroxybenzaldehyde:NADP+ oxidoreductase, EC 1.2.1.7
   p-Hydroxybenzaldehyde + H2O + NADP → 4-Hydroxybenzoate + NADPH + 2 H+  (cytosol)

Subsystem: Toluene degradation